One subsystem of iAB965_mfa_version (AJBones/PhD-Models), a genome-scale metabolic model of an organism or community that the file does not name: 17 reactions and 20 genes.

1. acetaldehyde:NAD+ oxidoreductase (CoA-acetylating), EC 1.2.1.10
   Acetaldehyde + Coenzyme A + Nicotinamide adenine dinucleotide <=> Acetyl-CoA + H+ + Nicotinamide adenine dinucleotide - reduced  (cytoplasm)
   Genes: gp_Cbei___ZERO____THREE____ZERO____FIVE__ or gp_Cbei___ONE____SEVEN____TWO____TWO__ or gp_Cbei___TWO____ONE____EIGHT____ONE__

2. ATP:acetate phosphotransferase
   Acetyl phosphate + ADP <=> Acetate + ATP  (cytoplasm)
   Genes: gp_Cbei___ONE____ONE____SIX____FIVE__

3. acylphosphatase, EC 3.6.1.7
   3-Phospho-D-glyceroyl phosphate + H2O => 3-Phospho-D-glycerate + H+ + Phosphate  (cytoplasm)
   Genes: gp_Cbei___FOUR____TWO____THREE____THREE__

4. Acetyl phosphate phosphohydrolase, EC 3.6.1.7
   Acetyl phosphate + H2O => Acetate + H+ + Phosphate  (cytoplasm)
   Genes: gp_Cbei___FOUR____TWO____THREE____THREE__

5. 2-oxoaldehyde dehydrogenase (NAD+), EC 1.2.1.23, 1.2.1.3
   H2O + (R)-Lactaldehyde + Nicotinamide adenine dinucleotide => 2 H+ + D-Lactate + Nicotinamide adenine dinucleotide - reduced  (cytoplasm)
   Genes: gp_Cbei___ZERO____SEVEN____TWO____NINE__ or gp_Cbei___FOUR____NINE____THREE____SIX__ or gp_Cbei___TWO____TWO____EIGHT____TWO__ or gp_Cbei___ZERO____SEVEN____TWO____SEVEN__

6. (R)-Lactate:NAD+ oxidoreductase, EC 1.1.1.28
   D-Lactate + Nicotinamide adenine dinucleotide <=> H+ + Nicotinamide adenine dinucleotide - reduced + Pyruvate  (cytoplasm)
   Genes: gp_Cbei___ONE____FIVE____ZERO____SIX__

7. Propane-1,2-diol:NAD+ oxidoreductase
   Propane-1,2-diol + Nicotinamide adenine dinucleotide <=> 3 H+ + L-Lactaldehyde + Nicotinamide adenine dinucleotide - reduced  (cytoplasm)
   Genes: gp_Cbei___ZERO____FOUR____FIVE____FIVE__

8. aldehyde reductase, EC 1.1.1.21, 1.1.1.6, 1.1.1.78
   L-Lactaldehyde + Nicotinamide adenine dinucleotide => H+ + Methylglyoxal + Nicotinamide adenine dinucleotide - reduced  (cytoplasm)
   Genes: gp_Cbei___ONE____FOUR____SIX____FOUR__

9. lactoylglutathione lyase, EC 4.4.1.5
   (R)-S-Lactoylglutathione <=> Reduced glutathione + Methylglyoxal  (cytoplasm)
   Genes: gp_Cbei___THREE____TWO____THREE____THREE__ or gp_Cbei___THREE____FOUR____THREE____SEVEN__

10. D-Lactaldehyde:NAD+ oxidoreductase
   Reduced glutathione + (R)-Lactaldehyde + Nicotinamide adenine dinucleotide <=> H+ + (R)-S-Lactoylglutathione + Nicotinamide adenine dinucleotide - reduced  (cytoplasm)
   Genes: gp_Cbei___ONE____FOUR____SIX____FOUR__

11. hydroxyacylglutathione hydrolase, EC 3.1.2.6
   H2O + (R)-S-Lactoylglutathione => Reduced glutathione + H+ + D-Lactate  (cytoplasm)
   Genes: gp_Cbei___ZERO____SIX____EIGHT____EIGHT__ or gp_Cbei___ONE____FIVE____FOUR____TWO__

12. lactaldehyde dehydrogenase
   H2O + L-Lactaldehyde + Nicotinamide adenine dinucleotide => 2 H+ + L-Lactate + Nicotinamide adenine dinucleotide - reduced  (cytoplasm)
   Genes: gp_Cbei___ZERO____SEVEN____TWO____NINE__

13. (R)-Propane-1,2-diol:NAD+ oxidoreductase, EC 1.1.1.77
   H+ + (R)-Lactaldehyde + Nicotinamide adenine dinucleotide - reduced <=> (R)-Propane-1,2-diol + Nicotinamide adenine dinucleotide  (cytoplasm)
   Genes: gp_Cbei___ZERO____FOUR____FIVE____FIVE__

14. (S)-Malate:NADP+ oxidoreductase(oxaloacetate-decarboxylating), EC 1.1.1.38, 1.1.1.39
   L-Malate + Nicotinamide adenine dinucleotide => CO2 + Nicotinamide adenine dinucleotide - reduced + Pyruvate  (cytoplasm)
   Genes: gp_Cbei___FOUR____ZERO____ZERO____EIGHT__ or gp_Cbei___FIVE____ZERO____SEVEN____FIVE__

15. (S)-Malate:NADP+ oxidoreductase(oxaloacetate-decarboxylating), EC 1.1.1.40
   L-Malate + Nicotinamide adenine dinucleotide phosphate => CO2 + Nicotinamide adenine dinucleotide phosphate - reduced + Pyruvate  (cytoplasm)
   Genes: gp_Cbei___FOUR____ZERO____ZERO____EIGHT__ or gp_Cbei___FIVE____ZERO____SEVEN____FIVE__

16. Glycerone-phosphate phospho-lyase, EC 4.2.3.3
   Dihydroxyacetone phosphate => Methylglyoxal + Phosphate  (cytoplasm)
   Genes: gp_Cbei___ZERO____ZERO____TWO____SIX__

17. N/A
   2-Hydroxyethylenedicarboxylate => CO2 + Pyruvate  (cytoplasm)
   Genes: gp_Cbei___FOUR____FOUR____ZERO____EIGHT__

Subsystem: Pyruvate metabolism